A KEGG organism pathway
Organism: Lactobacillus apis (Prokaryotes > Bacteria > Bacilli > Lactobacillus)
Derived from the reference map by orthology, which does not show that the pathway is active here.
Only part of this genome's gene assignments is listed here.

[Reaction sequence 1 (genes listed for only part of it)]
Step 1: IMP => Xanthosine 5'-phosphate. IMP + NAD+ + H2O <=> Xanthosine 5'-phosphate + NADH + H+ (R01130, EC 1.1.1.205). Catalysed by IMP dehydrogenase: DKL56_02885.
Step 2: Xanthosine 5'-phosphate => GMP. ATP + Xanthosine 5'-phosphate + Ammonia <=> AMP + Diphosphate + GMP (R01230, EC 6.3.5.2). Catalysed by GMP synthase (glutamine-hydrolysing): DKL56_06410. Alternatively: ATP + Xanthosine 5'-phosphate + L-Glutamine + H2O <=> AMP + Diphosphate + GMP + L-Glutamate (R01231, EC 6.3.5.2). Catalysed by GMP synthase (glutamine-hydrolysing): DKL56_06410.
Step 3: GMP <=> GDP. ATP + GMP <=> ADP + GDP (R00332, EC 2.7.4.8). Catalysed by guanylate kinase: DKL56_04780, DKL56_06820.
Step 4: GDP <=> GTP. Reaction R00330.

[Reaction sequence 2 (genes listed for only part of it)]
Step 1: IMP => N6-(1,2-Dicarboxyethyl)-AMP. GTP + IMP + L-Aspartate <=> GDP + Orthophosphate + N6-(1,2-Dicarboxyethyl)-AMP (R01135, EC 6.3.4.4). Catalysed by adenylosuccinate synthase: DKL56_07390.
Step 2: N6-(1,2-Dicarboxyethyl)-AMP => AMP. N6-(1,2-Dicarboxyethyl)-AMP <=> Fumarate + AMP (R01083, EC 4.3.2.2). Catalysed by adenylosuccinate lyase: DKL56_07385.
Step 3: AMP <=> ADP. ATP + AMP <=> 2 ADP (R00127, EC 2.7.4.3). Catalysed by adenylate kinase: DKL56_06045.
Step 4: ADP <=> ATP. Reaction R00331.

[Reaction sequence 3 (genes listed for only part of it)]
Step 1: UMP <=> UDP. ATP + UMP <=> ADP + UDP (R00158, EC 2.7.4.22). Catalysed by uridylate kinase: DKL56_04530.
Step 2: UDP <=> UTP. Reaction R00156.
Step 3: UTP => CTP. ATP + UTP + Ammonia <=> ADP + Orthophosphate + CTP (R00571, EC 6.3.4.2). Catalysed by CTP synthase: DKL56_06490. Alternatively: ATP + UTP + L-Glutamine + H2O <=> ADP + Orthophosphate + CTP + L-Glutamate (R00573, EC 6.3.4.2). Catalysed by CTP synthase: DKL56_06490.
Step 4: CTP <=> CDP. Reaction R00570.

[Further reactions]
* dUTP => dUMP. dUTP + H2O <=> dUMP + Diphosphate (R02100, EC 3.6.1.23). Catalysed by dUTP diphosphatase: DKL56_05730.
* dTMP => dTDP. ATP + dTMP <=> ADP + dTDP (R02094, EC 2.7.4.9). Catalysed by dTMP kinase: DKL56_05585.
* Guanine => Xanthine. Guanine + H2O <=> Xanthine + Ammonia (R01676, EC 3.5.4.3). Catalysed by guanine deaminase: DKL56_00380.
* Adenine <=> AMP. AMP + Diphosphate <=> Adenine + 5-Phospho-alpha-D-ribose 1-diphosphate (R00190, EC 2.4.2.7). Catalysed by adenine phosphoribosyltransferase: DKL56_04425.
* Adenine => Hypoxanthine. Adenine + H2O <=> Hypoxanthine + Ammonia (R01244, EC 3.5.4.2). Catalysed by adenine deaminase: DKL56_07460; adenine deaminase: add (DKL56_06980).
* Hypoxanthine => IMP. IMP + Diphosphate <=> Hypoxanthine + 5-Phospho-alpha-D-ribose 1-diphosphate (R01132, EC 2.4.2.8). Catalysed by hypoxanthine phosphoribosyltransferase: hpt (DKL56_01880).
* GMP => IMP. IMP + Ammonia + NADP+ <=> GMP + NADPH + H+ (R01134, EC 1.7.1.7). Catalysed by GMP reductase: DKL56_07395.
* Deoxyguanosine => dGMP. ATP + Deoxyguanosine <=> ADP + dGMP (R01967, EC 2.7.1.113). Catalysed by deoxyguanosine kinase: DKL56_07775.
* Guanine => GMP. GMP + Diphosphate <=> Guanine + 5-Phospho-alpha-D-ribose 1-diphosphate (R01229, EC 2.4.2.22, 2.4.2.8). Catalysed by hypoxanthine phosphoribosyltransferase: hpt; xanthine phosphoribosyltransferase: DKL56_06415.
* dGMP <=> dGDP. ATP + dGMP <=> ADP + dGDP (R02090, EC 2.7.4.8). Catalysed by guanylate kinase: DKL56_04780, DKL56_06820.
* Uracil => UMP. UMP + Diphosphate <=> Uracil + 5-Phospho-alpha-D-ribose 1-diphosphate (R00966, EC 2.4.2.9). Catalysed by uracil phosphoribosyltransferase: DKL56_03190; pyrimidine operon attenuation protein / uracil phosphoribosyltransferase: DKL56_04925.
* Uridine => UMP. ATP + Uridine <=> ADP + UMP (R00964, EC 2.7.1.48). Catalysed by uridine kinase: DKL56_01905.
* Uridine => UMP. GTP + Uridine <=> GDP + UMP (R00968, EC 2.7.1.48). Catalysed by uridine kinase: DKL56_01905.
* Cytidine => CMP. ATP + Cytidine <=> ADP + CMP (R00513, EC 2.7.1.48). Catalysed by uridine kinase: DKL56_01905.
* CMP <=> CDP. ATP + CMP <=> ADP + CDP (R00512, EC 2.7.4.25). Catalysed by CMP/dCMP kinase: DKL56_03710.
* Cytidine => CMP. GTP + Cytidine <=> GDP + CMP (R00517, EC 2.7.1.48). Catalysed by uridine kinase: DKL56_01905.
* dCMP => dUMP. dCMP + H2O <=> dUMP + Ammonia (R01663, EC 3.5.4.12). Catalysed by dCMP deaminase: DKL56_06640.
* dUMP => dUDP. ATP + dUMP <=> ADP + dUDP (R02098, EC 2.7.4.9). Catalysed by dTMP kinase: DKL56_05585.
* Deoxyuridine => dUMP. ATP + Deoxyuridine <=> ADP + dUMP (R02099, EC 2.7.1.21). Catalysed by thymidine kinase: DKL56_03170.
* dCMP <=> dCDP. ATP + dCMP <=> ADP + dCDP (R01665, EC 2.7.4.25). Catalysed by CMP/dCMP kinase: DKL56_03710.
* Thymidine => dTMP. ATP + Thymidine <=> ADP + dTMP (R01567, EC 2.7.1.21). Catalysed by thymidine kinase: DKL56_03170.
* Xanthine => Xanthosine 5'-phosphate. Xanthosine 5'-phosphate + Diphosphate <=> Xanthine + 5-Phospho-alpha-D-ribose 1-diphosphate (R02142, EC 2.4.2.22, 2.4.2.8). Catalysed by hypoxanthine phosphoribosyltransferase: hpt; xanthine phosphoribosyltransferase: DKL56_06415.
* ATP => dATP. dATP + Thioredoxin disulfide + H2O <=> ATP + Thioredoxin (R02014, EC 1.17.4.2). Catalysed by ribonucleoside-triphosphate reductase (thioredoxin): nrdJ (DKL56_00295).
* GTP => dGTP. dGTP + Thioredoxin disulfide + H2O <=> GTP + Thioredoxin (R02020, EC 1.17.4.2). Catalysed by ribonucleoside-triphosphate reductase (thioredoxin): nrdJ.
* UTP => dUTP. dUTP + Thioredoxin disulfide + H2O <=> UTP + Thioredoxin (R02023, EC 1.17.4.2). Catalysed by ribonucleoside-triphosphate reductase (thioredoxin): nrdJ.
* CTP => dCTP. dCTP + Thioredoxin disulfide + H2O <=> CTP + Thioredoxin (R02022, EC 1.17.4.2). Catalysed by ribonucleoside-triphosphate reductase (thioredoxin): nrdJ.
* XTP => Xanthosine 5'-phosphate. XTP + H2O <=> Xanthosine 5'-phosphate + Diphosphate (R02720, EC 3.6.1.66). Catalysed by XTP/dITP diphosphohydrolase: DKL56_01615.
* dITP => 2'-Deoxyinosine 5'-phosphate. dITP + H2O <=> 2'-Deoxyinosine 5'-phosphate + Diphosphate (R03531, EC 3.6.1.66). Catalysed by XTP/dITP diphosphohydrolase: DKL56_01615.
* dAMP <=> dADP. ATP + dAMP <=> ADP + dADP (R01547, EC 2.7.4.3). Catalysed by adenylate kinase: DKL56_06045.
* Deoxyadenosine => dAMP. ATP + Deoxyadenosine <=> ADP + dAMP (R02089, EC 2.7.1.76). Catalysed by deoxyadenosine kinase: DKL56_07770.

This pathway is Nucleotide metabolism - Lactobacillus apis.
KEGG pathway lapi01232
Class: Pathway map
